One subsystem of Lactobacillus sp. 66c (Tjmoutinho/Lactobacillus), a genome-scale metabolic model of Lactobacillus equicursoris 66c: 3 reactions and 3 genes.
The model file names no subsystems; reactions are grouped by the subsystem or pathway that their identifiers have in BiGG, VMH, KEGG or MetaCyc, so a group may be only a fragment of its pathway.

1. ATP:acetate phosphotransferase, EC 2.7.2.1, 2.7.2.15
   ATP + Acetate <=> ADP + Acetylphosphate  (cytosol)
   Genes: 872326_._3_._peg_._1797

2. acetyl-CoA:phosphate acetyltransferase, EC 2.3.1.8
   Phosphate + Acetyl-CoA <=> CoA + Acetylphosphate  (cytosol)
   Genes: 872326_._3_._peg_._119

3. L-arginine:taurine amidinotransferase, EC 2.1.4.1
   L-Arginine + Taurine <=> Ornithine + Taurocyamine  (cytosol)
   Genes: 872326_._3_._peg_._293

Genes: 872326_._3_._peg_._1797, 872326_._3_._peg_._293, 872326_._3_._peg_._119

Subsystem: Taurine and hypotaurine metabolism